AGORA2 Escherichia coli P0301867 5: Transport, periplasmatic (part 2 of 6)
Organism: Escherichia coli P0301867 5
1140 reactions.

- L-alanyl-L-glutamine [extracellular space] <=> L-alanyl-L-glutamine [periplasm]. L-alanyl-L-glutamine diffusion extracellular to periplasm, no gene assigned.
- L-alanyl-L-glutamine [periplasm] + ATP [cytosol] + Water [cytosol] => ADP [cytosol] + L-alanyl-L-glutamine [cytosol] + proton [cytosol] + hydrogenphosphate [cytosol]. L-alanyl-L-glutamine transport via ABC system, periplasmatic, no gene assigned.
- L-alanyl-L-glutamate [extracellular space] <=> L-alanyl-L-glutamate [periplasm]. L-alanyl-L-glutamate diffusion extracellular to periplasm, no gene assigned.
- L-alanyl-L-glutamate [periplasm] + ATP [cytosol] + Water [cytosol] => ADP [cytosol] + L-alanyl-L-glutamate [cytosol] + proton [cytosol] + hydrogenphosphate [cytosol]. L-alanyl-L-glutamate transport via ABC system, periplasmatic, no gene assigned.
- L-alanylglycine [extracellular space] <=> L-alanylglycine [periplasm]. L-alanylglycine diffusion extracellular to periplasm, no gene assigned.
- L-alanylglycine [periplasm] + ATP [cytosol] + Water [cytosol] => ADP [cytosol] + L-alanylglycine [cytosol] + proton [cytosol] + hydrogenphosphate [cytosol]. L-alanylglycine transport via ABC system, periplasmatic, no gene assigned.
- L-alanyl-L-histidine [extracellular space] <=> L-alanyl-L-histidine [periplasm]. L-alanyl-L-histidine diffusion extracellular to periplasm, no gene assigned.
- L-alanyl-L-histidine [periplasm] + ATP [cytosol] + Water [cytosol] => ADP [cytosol] + L-alanyl-L-histidine [cytosol] + proton [cytosol] + hydrogenphosphate [cytosol]. L-alanyl-L-histidine transport via ABC system, periplasmatic, no gene assigned.
- L-alanyl-L-leucine [extracellular space] <=> L-alanyl-L-leucine [periplasm]. L-alanyl-L-leucine diffusion extracellular to periplasm, no gene assigned.
- L-alanyl-L-leucine [periplasm] + ATP [cytosol] + Water [cytosol] => ADP [cytosol] + L-alanyl-L-leucine [cytosol] + proton [cytosol] + hydrogenphosphate [cytosol]. L-alanyl-L-leucine transport via ABC system, periplasmatic, no gene assigned.
- L-alanyl-L-threonine [extracellular space] <=> L-alanyl-L-threonine [periplasm]. L-alanyl-L-threonine diffusion extracellular to periplasm, no gene assigned.
- L-alanyl-L-threonine [periplasm] + ATP [cytosol] + Water [cytosol] => ADP [cytosol] + L-alanyl-L-threonine [cytosol] + proton [cytosol] + hydrogenphosphate [cytosol]. L-alanyl-L-threonine transport via ABC system, periplasmatic, no gene assigned.
- D-alanine [extracellular space] <=> D-alanine [periplasm]. D-alanine diffusion extracellular to periplasm, no gene assigned.
- D-alanine [periplasm] + proton [periplasm] <=> D-alanine [cytosol] + proton [cytosol]. D-Alanine Transport via Proton Symport, periplasmatic, no gene assigned.
- L-alanine [extracellular space] <=> L-alanine [periplasm]. L-alanine diffusion extracellular to periplasm, no gene assigned.
- L-alanine [periplasm] <=> L-alanine [cytosol]. Transport of Alanine via Pat4, periplasmatic, no gene assigned.
- L-alanine [periplasm] + proton [periplasm] => L-alanine [cytosol] + proton [cytosol]. L-alanine transport in via proton symport, periplasmatic, no gene assigned.
- Allantoin [extracellular space] <=> Allantoin [periplasm]. Allantoin diffusion extracellular to periplasm, no gene assigned.
- Allantoin [periplasm] + proton [periplasm] <=> Allantoin [cytosol] + proton [cytosol]. Allatoin transport in via proton symport, periplasmatic, no gene assigned.
- 4-Hydroxyalprazolam Glucuronide [extracellular space] <=> 4-Hydroxyalprazolam Glucuronide [periplasm]. 4-Hydroxyalprazolam Glucuronide diffusion extracellular to periplasm, no gene assigned.
- 4-Hydroxyalprazolam Glucuronide [periplasm] + proton [periplasm] => 4-Hydroxyalprazolam Glucuronide [cytosol] + proton [cytosol]. Glucuronate transport in via proton symport 4-Hydroxyalprazolam Glucuronide, periplasmatic, no gene assigned.
- 4-Hydroxyalprazolam [cytosol] => 4-Hydroxyalprazolam [periplasm]. beta-glucuronidase reaction product export 4-Hydroxyalprazolam, periplasmatic, no gene assigned.
- 4-Hydroxyalprazolam [extracellular space] <=> 4-Hydroxyalprazolam [periplasm]. 4-Hydroxyalprazolam diffusion extracellular to periplasm, no gene assigned.
- Alpha-Hydroxyalprazolam Glucuronide [extracellular space] <=> Alpha-Hydroxyalprazolam Glucuronide [periplasm]. Alpha-Hydroxyalprazolam Glucuronide diffusion extracellular to periplasm, no gene assigned.
- Alpha-Hydroxyalprazolam Glucuronide [periplasm] + proton [periplasm] => Alpha-Hydroxyalprazolam Glucuronide [cytosol] + proton [cytosol]. Glucuronate transport in via proton symport Alpha-Hydroxyalprazolam Glucuronide, periplasmatic, no gene assigned.
- Alpha-Hydroxyalprazolam [cytosol] => Alpha-Hydroxyalprazolam [periplasm]. beta-glucuronidase reaction product export Alpha-Hydroxyalprazolam, periplasmatic, no gene assigned.
- Alpha-Hydroxyalprazolam [extracellular space] <=> Alpha-Hydroxyalprazolam [periplasm]. Alpha-Hydroxyalprazolam diffusion extracellular to periplasm, no gene assigned.
- Desmethylalfentanil Glucuronide (AM14 Glucuronide) [extracellular space] <=> Desmethylalfentanil Glucuronide (AM14 Glucuronide) [periplasm]. Desmethylalfentanil Glucuronide (AM14 Glucuronide) diffusion extracellular to periplasm, no gene assigned.
- Desmethylalfentanil Glucuronide (AM14 Glucuronide) [periplasm] + proton [periplasm] => Desmethylalfentanil Glucuronide (AM14 Glucuronide) [cytosol] + proton [cytosol]. Glucuronate transport in via proton symport Desmethylalfentanil Glucuronide (AM14 Glucuronide), periplasmatic, no gene assigned.
- Desmethylalfentanil (AM14) [cytosol] => Desmethylalfentanil (AM14) [periplasm]. beta-glucuronidase reaction product export Desmethylalfentanil (AM14), periplasmatic, no gene assigned.
- Desmethylalfentanil (AM14) [extracellular space] <=> Desmethylalfentanil (AM14) [periplasm]. Desmethylalfentanil (AM14) diffusion extracellular to periplasm, no gene assigned.
- AM1c (cyclosporine) [cytosol] => AM1c (cyclosporine) [periplasm]. beta-glucuronidase reaction product export AM1c (cyclosporine), periplasmatic, no gene assigned.
- AM1c (cyclosporine) [extracellular space] <=> AM1c (cyclosporine) [periplasm]. AM1c (cyclosporine) diffusion extracellular to periplasm, no gene assigned.
- AM1c-glucuronide (cyclosporine) [extracellular space] <=> AM1c-glucuronide (cyclosporine) [periplasm]. AM1c-glucuronide (cyclosporine) diffusion extracellular to periplasm, no gene assigned.
- AM1c-glucuronide (cyclosporine) [periplasm] + proton [periplasm] => AM1c-glucuronide (cyclosporine) [cytosol] + proton [cytosol]. Glucuronate transport in via proton symport AM1c-glucuronide (cyclosporine), periplasmatic, no gene assigned.
- N-(4-Hydroxyphenyl)Propanamide Glucuronide (AM5 Glucuronide) [extracellular space] <=> N-(4-Hydroxyphenyl)Propanamide Glucuronide (AM5 Glucuronide) [periplasm]. N-(4-Hydroxyphenyl)Propanamide Glucuronide (AM5 Glucuronide) diffusion extracellular to periplasm, no gene assigned.
- N-(4-Hydroxyphenyl)Propanamide Glucuronide (AM5 Glucuronide) [periplasm] + proton [periplasm] => N-(4-Hydroxyphenyl)Propanamide Glucuronide (AM5 Glucuronide) [cytosol] + proton [cytosol]. Glucuronate transport in via proton symport N-(4-Hydroxyphenyl)Propanamide Glucuronide (AM5 Glucuronide), periplasmatic, no gene assigned.
- N-(4-Hydroxyphenyl)Propanamide (AM5) [cytosol] => N-(4-Hydroxyphenyl)Propanamide (AM5) [periplasm]. beta-glucuronidase reaction product export N-(4-Hydroxyphenyl)Propanamide (AM5), periplasmatic, no gene assigned.
- N-(4-Hydroxyphenyl)Propanamide (AM5) [extracellular space] <=> N-(4-Hydroxyphenyl)Propanamide (AM5) [periplasm]. N-(4-Hydroxyphenyl)Propanamide (AM5) diffusion extracellular to periplasm, no gene assigned.
- Desmethylnoralfentanil Glucuronide (AM6 Glucuronide) [extracellular space] <=> Desmethylnoralfentanil Glucuronide (AM6 Glucuronide) [periplasm]. Desmethylnoralfentanil Glucuronide (AM6 Glucuronide) diffusion extracellular to periplasm, no gene assigned.
- Desmethylnoralfentanil Glucuronide (AM6 Glucuronide) [periplasm] + proton [periplasm] => Desmethylnoralfentanil Glucuronide (AM6 Glucuronide) [cytosol] + proton [cytosol]. Glucuronate transport in via proton symport Desmethylnoralfentanil Glucuronide (AM6 Glucuronide), periplasmatic, no gene assigned.
- Desmethylnoralfentanil (AM6) [cytosol] => Desmethylnoralfentanil (AM6) [periplasm]. beta-glucuronidase reaction product export Desmethylnoralfentanil (AM6), periplasmatic, no gene assigned.
- Desmethylnoralfentanil (AM6) [extracellular space] <=> Desmethylnoralfentanil (AM6) [periplasm]. Desmethylnoralfentanil (AM6) diffusion extracellular to periplasm, no gene assigned.
- Carboxylamiodarone Glucuronide (M19) [extracellular space] <=> Carboxylamiodarone Glucuronide (M19) [periplasm]. Carboxylamiodarone Glucuronide (M19) diffusion extracellular to periplasm, no gene assigned.
- Carboxylamiodarone Glucuronide (M19) [periplasm] + proton [periplasm] => Carboxylamiodarone Glucuronide (M19) [cytosol] + proton [cytosol]. Glucuronate transport in via proton symport Carboxylamiodarone Glucuronide (M19), periplasmatic, no gene assigned.
- Carboxylamiodarone (M12) [cytosol] => Carboxylamiodarone (M12) [periplasm]. beta-glucuronidase reaction product export Carboxylamiodarone (M12), periplasmatic, no gene assigned.
- Carboxylamiodarone (M12) [extracellular space] <=> Carboxylamiodarone (M12) [periplasm]. Carboxylamiodarone (M12) diffusion extracellular to periplasm, no gene assigned.
- Amiodarone Glucuronide (M16) [extracellular space] <=> Amiodarone Glucuronide (M16) [periplasm]. Amiodarone Glucuronide (M16) diffusion extracellular to periplasm, no gene assigned.
- Amiodarone Glucuronide (M16) [periplasm] + proton [periplasm] => Amiodarone Glucuronide (M16) [cytosol] + proton [cytosol]. Glucuronate transport in via proton symport Amiodarone Glucuronide (M16), periplasmatic, no gene assigned.
- Amiodarone [cytosol] => Amiodarone [periplasm]. beta-glucuronidase reaction product export Amiodarone, periplasmatic, no gene assigned.
- Amiodarone [extracellular space] <=> Amiodarone [periplasm]. Amiodarone diffusion extracellular to periplasm, no gene assigned.
- Amantadine M6 Glucuronide [extracellular space] <=> Amantadine M6 Glucuronide [periplasm]. Amantadine M6 Glucuronide diffusion extracellular to periplasm, no gene assigned.
- Amantadine M6 Glucuronide [periplasm] + proton [periplasm] => Amantadine M6 Glucuronide [cytosol] + proton [cytosol]. Glucuronate transport in via proton symport Amantadine M6 Glucuronide, periplasmatic, no gene assigned.
- Oxidation Product Of M3 M6 [cytosol] => Oxidation Product Of M3 M6 [periplasm]. beta-glucuronidase reaction product export Oxidation Product Of M3 M6, periplasmatic, no gene assigned.
- Oxidation Product Of M3 M6 [extracellular space] <=> Oxidation Product Of M3 M6 [periplasm]. Oxidation Product Of M3 M6 diffusion extracellular to periplasm, no gene assigned.
- 4-Aminobenzoylglycine Glucuronide [extracellular space] <=> 4-Aminobenzoylglycine Glucuronide [periplasm]. 4-Aminobenzoylglycine Glucuronide diffusion extracellular to periplasm, no gene assigned.
- 4-Aminobenzoylglycine Glucuronide [periplasm] + proton [periplasm] => 4-Aminobenzoylglycine Glucuronide [cytosol] + proton [cytosol]. Glucuronate transport in via proton symport 4-Aminobenzoylglycine Glucuronide, periplasmatic, no gene assigned.
- 4-Aminobenzoylglycine [cytosol] => 4-Aminobenzoylglycine [periplasm]. beta-glucuronidase reaction product export 4-Aminobenzoylglycine, periplasmatic, no gene assigned.
- 4-Aminobenzoylglycine [extracellular space] <=> 4-Aminobenzoylglycine [periplasm]. 4-Aminobenzoylglycine diffusion extracellular to periplasm, no gene assigned.
- 7-Amino Nitrozepam [extracellular space] <=> 7-Amino Nitrozepam [periplasm]. 7-Amino Nitrozepam diffusion extracellular to periplasm, no gene assigned.
- L-arabinose [extracellular space] <=> L-arabinose [periplasm]. L-arabinose diffusion extracellular to periplasm, no gene assigned.
- L-arabinose [periplasm] + ATP [cytosol] + Water [cytosol] => ADP [cytosol] + L-arabinose [cytosol] + proton [cytosol] + hydrogenphosphate [cytosol]. L-arabinose transport via ABC system, periplasmatic (EC 3.6.3.17), no gene assigned.
- Arbutin [extracellular space] <=> Arbutin [periplasm]. Arbutin diffusion extracellular to periplasm, no gene assigned.
- Arbutin [periplasm] + Phosphoenolpyruvate [cytosol] => Arbutin 6-phosphate [cytosol] + Pyruvate [cytosol]. arbutin transport via PEP:Pyr PTS, periplasmatic, no gene assigned.
- L-arginine [extracellular space] <=> L-arginine [periplasm]. L-arginine diffusion extracellular to periplasm, no gene assigned.
- L-arginine [periplasm] + Ornithine [cytosol] <=> L-arginine [cytosol] + Ornithine [periplasm]. Y+Lat2 Utilized Transport, periplasmatic, no gene assigned.
- ATP [cytosol] + Water [cytosol] + Ornithine [periplasm] => ADP [cytosol] + proton [cytosol] + Ornithine [cytosol] + hydrogenphosphate [cytosol]. ornithine transport via ABC system, periplasmatic (EC 3.6.3.21), no gene assigned.
- Ornithine [cytosol] + Putrescine [periplasm] <=> Ornithine [periplasm] + Putrescine [cytosol]. putrescine/ornithine antiporter, periplasmatic, no gene assigned.
- Ornithine [extracellular space] <=> Ornithine [periplasm]. Ornithine diffusion extracellular to periplasm, no gene assigned.
- Putrescine [cytosol] => Putrescine [periplasm]. putrescine excretion (cytosol to extracellular), periplasmatic, no gene assigned.
- ATP [cytosol] + Water [cytosol] + Putrescine [periplasm] => ADP [cytosol] + proton [cytosol] + hydrogenphosphate [cytosol] + Putrescine [cytosol]. Putrescine-ABC transport, periplasmatic (EC 3.6.3.31), no gene assigned.
- proton [periplasm] + Putrescine [periplasm] => proton [cytosol] + Putrescine [cytosol]. putrescine transport in via proton symport, periplasmatic, no gene assigned.
- Putrescine [extracellular space] <=> Putrescine [periplasm]. Putrescine diffusion extracellular to periplasm, no gene assigned.
- L-asparagine [extracellular space] <=> L-asparagine [periplasm]. L-asparagine diffusion extracellular to periplasm, no gene assigned.
- L-asparagine [periplasm] + proton [periplasm] <=> L-asparagine [cytosol] + proton [cytosol]. L-asparagine reversible transport via proton symport, periplasmatic, no gene assigned.
- arsenite [extracellular space] <=> arsenite [periplasm]. arsenite diffusion extracellular to periplasm, no gene assigned.
- arsenite [periplasm] <=> arsenite [cytosol]. arsenite transport via diffusion, periplasmatic, no gene assigned.
- arsenate [extracellular space] <=> arsenate [periplasm]. arsenate diffusion extracellular to periplasm, no gene assigned.
- arsenate [periplasm] <=> arsenate [cytosol]. Arsenate transport via permease, periplasmatic, no gene assigned.
- L-aspartate [extracellular space] <=> L-aspartate [periplasm]. L-aspartate diffusion extracellular to periplasm, no gene assigned.
- L-aspartate [periplasm] + ATP [cytosol] + Water [cytosol] => ADP [cytosol] + L-aspartate [cytosol] + proton [cytosol] + hydrogenphosphate [cytosol]. L-aspartate transport via ABC system, periplasmatic (EC 3.6.3.21), no gene assigned.
- L-aspartate [periplasm] + 2 proton [periplasm] => L-aspartate [cytosol] + 2 proton [cytosol]. Aspartate transport via proton symport (2 H) irreversible, periplasmatic, no gene assigned.
- L-aspartate [periplasm] + 3 proton [periplasm] => L-aspartate [cytosol] + 3 proton [cytosol]. L-asparate transport via proton symport (3 H), periplasmatic, no gene assigned.
- atorvastatin-acid [cytosol] => atorvastatin-acid [periplasm]. beta-glucuronidase reaction product export atorvastatin-acid, periplasmatic, no gene assigned.
- atorvastatin-acid [extracellular space] <=> atorvastatin-acid [periplasm]. atorvastatin-acid diffusion extracellular to periplasm, no gene assigned.
- atorvastatin-acyl-glucuronide / G2 [extracellular space] <=> atorvastatin-acyl-glucuronide / G2 [periplasm]. atorvastatin-acyl-glucuronide / G2 diffusion extracellular to periplasm, no gene assigned.
- atorvastatin-acyl-glucuronide / G2 [periplasm] + proton [periplasm] => atorvastatin-acyl-glucuronide / G2 [cytosol] + proton [cytosol]. Glucuronate transport in via proton symport atorvastatin-acyl-glucuronide / G2, periplasmatic, no gene assigned.
- atorvastatin-ether-glucuronide -G1 [extracellular space] <=> atorvastatin-ether-glucuronide -G1 [periplasm]. atorvastatin-ether-glucuronide -G1 diffusion extracellular to periplasm, no gene assigned.
- atorvastatin-ether-glucuronide -G1 [periplasm] + proton [periplasm] => atorvastatin-ether-glucuronide -G1 [cytosol] + proton [cytosol]. Glucuronate transport in via proton symport atorvastatin-ether-glucuronide -G1, periplasmatic, no gene assigned.
- atorvastatin-lactone-ether-glucuronide / G3 [extracellular space] <=> atorvastatin-lactone-ether-glucuronide / G3 [periplasm]. atorvastatin-lactone-ether-glucuronide / G3 diffusion extracellular to periplasm, no gene assigned.
- atorvastatin-lactone-ether-glucuronide / G3 [periplasm] + proton [periplasm] => atorvastatin-lactone-ether-glucuronide / G3 [cytosol] + proton [cytosol]. Glucuronate transport in via proton symport atorvastatin-lactone-ether-glucuronide / G3, periplasmatic, no gene assigned.
- atorvastatin-lactone [cytosol] => atorvastatin-lactone [periplasm]. beta-glucuronidase reaction product export atorvastatin-lactone, periplasmatic, no gene assigned.
- atorvastatin-lactone [extracellular space] <=> atorvastatin-lactone [periplasm]. atorvastatin-lactone diffusion extracellular to periplasm, no gene assigned.
- Bis-(P-Hydroxy-Phenyl)-Pyridyl-2-Methane Glucuronide [extracellular space] <=> Bis-(P-Hydroxy-Phenyl)-Pyridyl-2-Methane Glucuronide [periplasm]. Bis-(P-Hydroxy-Phenyl)-Pyridyl-2-Methane Glucuronide diffusion extracellular to periplasm, no gene assigned.
- Bis-(P-Hydroxy-Phenyl)-Pyridyl-2-Methane Glucuronide [periplasm] + proton [periplasm] => Bis-(P-Hydroxy-Phenyl)-Pyridyl-2-Methane Glucuronide [cytosol] + proton [cytosol]. Glucuronate transport in via proton symport Bis-(P-Hydroxy-Phenyl)-Pyridyl-2-Methane Glucuronide, periplasmatic, no gene assigned.
- (Bis-(P-Hydroxyphenyl)-Pyridyl-2-Methane [cytosol] => (Bis-(P-Hydroxyphenyl)-Pyridyl-2-Methane [periplasm]. beta-glucuronidase reaction product export (Bis-(P-Hydroxyphenyl)-Pyridyl-2-Methane, periplasmatic, no gene assigned.
- (Bis-(P-Hydroxyphenyl)-Pyridyl-2-Methane [extracellular space] <=> (Bis-(P-Hydroxyphenyl)-Pyridyl-2-Methane [periplasm]. (Bis-(P-Hydroxyphenyl)-Pyridyl-2-Methane diffusion extracellular to periplasm, no gene assigned.
- BILR 355 [cytosol] => BILR 355 [periplasm]. beta-glucuronidase reaction product export BILR 355, periplasmatic, no gene assigned.
- BILR 355 [extracellular space] <=> BILR 355 [periplasm]. BILR 355 diffusion extracellular to periplasm, no gene assigned.
- BILR M10 [extracellular space] <=> BILR M10 [periplasm]. BILR M10 diffusion extracellular to periplasm, no gene assigned.
- BILR M10 [periplasm] + proton [periplasm] => BILR M10 [cytosol] + proton [cytosol]. Glucuronate transport in via proton symport BILR M10, periplasmatic, no gene assigned.
- BILR M12 [extracellular space] <=> BILR M12 [periplasm]. BILR M12 diffusion extracellular to periplasm, no gene assigned.
- BILR M12 [periplasm] + proton [periplasm] => BILR M12 [cytosol] + proton [cytosol]. Glucuronate transport in via proton symport BILR M12, periplasmatic, no gene assigned.
- BILR M14 [cytosol] => BILR M14 [periplasm]. beta-glucuronidase reaction product export BILR M14, periplasmatic, no gene assigned.
- BILR M14 [extracellular space] <=> BILR M14 [periplasm]. BILR M14 diffusion extracellular to periplasm, no gene assigned.
- BILR M15 [extracellular space] <=> BILR M15 [periplasm]. BILR M15 diffusion extracellular to periplasm, no gene assigned.
- BILR M15 [periplasm] + proton [periplasm] => BILR M15 [cytosol] + proton [cytosol]. Glucuronate transport in via proton symport BILR M15, periplasmatic, no gene assigned.
- BILR M16 [extracellular space] <=> BILR M16 [periplasm]. BILR M16 diffusion extracellular to periplasm, no gene assigned.
- BILR M16 [periplasm] + proton [periplasm] => BILR M16 [cytosol] + proton [cytosol]. Glucuronate transport in via proton symport BILR M16, periplasmatic, no gene assigned.
- BILR M7 [cytosol] => BILR M7 [periplasm]. beta-glucuronidase reaction product export BILR M7, periplasmatic, no gene assigned.
- BILR M7 [extracellular space] <=> BILR M7 [periplasm]. BILR M7 diffusion extracellular to periplasm, no gene assigned.
- Bosentan Glucuronide [extracellular space] <=> Bosentan Glucuronide [periplasm]. Bosentan Glucuronide diffusion extracellular to periplasm, no gene assigned.
- Bosentan Glucuronide [periplasm] + proton [periplasm] => Bosentan Glucuronide [cytosol] + proton [cytosol]. Glucuronate transport in via proton symport Bosentan Glucuronide, periplasmatic, no gene assigned.
- Bosentan [cytosol] => Bosentan [periplasm]. beta-glucuronidase reaction product export Bosentan, periplasmatic, no gene assigned.
- Bosentan [extracellular space] <=> Bosentan [periplasm]. Bosentan diffusion extracellular to periplasm, no gene assigned.
- Biotin [extracellular space] <=> Biotin [periplasm]. Biotin diffusion extracellular to periplasm, no gene assigned.
- Biotin [periplasm] <=> Biotin [cytosol]. Biotin uptake via permease (reversible), periplasmatic, no gene assigned.
- butanesulfonate [extracellular space] <=> butanesulfonate [periplasm]. butanesulfonate diffusion extracellular to periplasm, no gene assigned.
- ATP [cytosol] + butanesulfonate [periplasm] + Water [cytosol] => ADP [cytosol] + butanesulfonate [cytosol] + proton [cytosol] + hydrogenphosphate [cytosol]. butanesulfonate transport via ABC system, periplasmatic, no gene assigned.
- Butyrate [extracellular space] <=> Butyrate [periplasm]. butyrate diffusion extracellular to periplasm, no gene assigned.
- Butyrate [periplasm] + proton [periplasm] <=> Butyrate [cytosol] + proton [cytosol]. Butyrate Transport via Proton Symport, Reversible, periplasmatic, no gene assigned.
- Benzoic Acid Glucuronide [extracellular space] <=> Benzoic Acid Glucuronide [periplasm]. Benzoic Acid Glucuronide diffusion extracellular to periplasm, no gene assigned.
- Benzoic Acid Glucuronide [periplasm] + proton [periplasm] => Benzoic Acid Glucuronide [cytosol] + proton [cytosol]. Glucuronate transport in via proton symport Benzoic Acid Glucuronide, periplasmatic, no gene assigned.
- benzoate [cytosol] => benzoate [periplasm]. beta-glucuronidase reaction product export Benzoate, periplasmatic, no gene assigned.
- benzoate [extracellular space] <=> benzoate [periplasm]. benzoate diffusion extracellular to periplasm, no gene assigned.
- chenodeoxycholate [extracellular space] <=> chenodeoxycholate [periplasm]. chenodeoxycholate diffusion extracellular to periplasm, no gene assigned.
- chenodeoxycholate [periplasm] + proton [periplasm] <=> chenodeoxycholate [cytosol] + proton [cytosol]. Bile acid transport, chenodeoxycholate, periplasmatic, no gene assigned.
- calcium(2+) [extracellular space] <=> calcium(2+) [periplasm]. calcium(2+) diffusion extracellular to periplasm (EC 3.6.3.8), no gene assigned.
- calcium(2+) [periplasm] + proton [cytosol] => calcium(2+) [cytosol] + proton [periplasm]. Calcium transport via proton antiport, irreversible, periplasmatic, no gene assigned.
- S-carboxy ibuprofen glucuronide [extracellular space] <=> S-carboxy ibuprofen glucuronide [periplasm]. S-carboxy ibuprofen glucuronide diffusion extracellular to periplasm, no gene assigned.
- S-carboxy ibuprofen glucuronide [periplasm] + proton [periplasm] => S-carboxy ibuprofen glucuronide [cytosol] + proton [cytosol]. Glucuronate transport in via proton symport (in),S-carboxy ibuprofen glucuronide, periplasmatic, no gene assigned.
- S-carboxy ibuprofen [cytosol] => S-carboxy ibuprofen [periplasm]. beta-glucuronidase reaction product export,S-carboxy ibuprofen, periplasmatic, no gene assigned.
- S-carboxy ibuprofen [extracellular space] <=> S-carboxy ibuprofen [periplasm]. S-carboxy ibuprofen diffusion extracellular to periplasm, no gene assigned.
- Cob(I)alamin [extracellular space] <=> Cob(I)alamin [periplasm]. Cob(I)alamin diffusion extracellular to periplasm, no gene assigned.
- ATP [cytosol] + Cob(I)alamin [periplasm] + Water [cytosol] => ADP [cytosol] + Cob(I)alamin [cytosol] + proton [cytosol] + hydrogenphosphate [cytosol]. Cob(1)alamin transport via ABC system, periplasmatic (EC 3.6.3.33), no gene assigned.
- Cob(I)alamin [cytosol] => Cob(I)alamin [periplasm]. Cobalamin secretion, periplasmatic, no gene assigned.
- Cob(II)alamin [extracellular space] <=> Cob(II)alamin [periplasm]. Cob(II)alamin diffusion extracellular to periplasm, no gene assigned.
- ATP [cytosol] + Cob(II)alamin [periplasm] + Water [cytosol] => ADP [cytosol] + Cob(II)alamin [cytosol] + proton [cytosol] + hydrogenphosphate [cytosol]. Cob(II)alamin transport via ABC system, periplasmatic, no gene assigned.
- Carbamazepine Glucuronide [extracellular space] <=> Carbamazepine Glucuronide [periplasm]. Carbamazepine Glucuronide diffusion extracellular to periplasm, no gene assigned.
- Carbamazepine Glucuronide [periplasm] + proton [periplasm] => Carbamazepine Glucuronide [cytosol] + proton [cytosol]. Glucuronate transport in via proton symport Carbamazepine Glucuronide, periplasmatic, no gene assigned.
- Carbamazepine [cytosol] => Carbamazepine [periplasm]. beta-glucuronidase reaction product export Carbamazepine, periplasmatic, no gene assigned.
- Carbamazepine [extracellular space] <=> Carbamazepine [periplasm]. Carbamazepine diffusion extracellular to periplasm, no gene assigned.
- ATP [cytosol] + Cadmium [cytosol] + Water [cytosol] => ADP [cytosol] + Cadmium [periplasm] + proton [cytosol] + hydrogenphosphate [cytosol]. cadmium transport out via ABC system, periplasmatic, no gene assigned.
- Cadmium [extracellular space] <=> Cadmium [periplasm]. Cadmium diffusion extracellular to periplasm, no gene assigned.
- CD6168 Glucuronide [extracellular space] <=> CD6168 Glucuronide [periplasm]. CD6168 Glucuronide diffusion extracellular to periplasm, no gene assigned.
- CD6168 Glucuronide [periplasm] + proton [periplasm] => CD6168 Glucuronide [cytosol] + proton [cytosol]. Glucuronate transport in via proton symport CD6168 Glucuronide, periplasmatic, no gene assigned.
- CD6168 [cytosol] => CD6168 [periplasm]. beta-glucuronidase reaction product export CD6168, periplasmatic, no gene assigned.
- CD6168 [extracellular space] <=> CD6168 [periplasm]. CD6168 diffusion extracellular to periplasm, no gene assigned.
- cellobiose [extracellular space] <=> cellobiose [periplasm]. cellobiose diffusion extracellular to periplasm, no gene assigned.
- cellobiose [periplasm] + Phosphoenolpyruvate [cytosol] => 6-Phospho-beta-D-glucosyl-(1,4)-D-glucose [cytosol] + Pyruvate [cytosol]. cellobiose transport via PEPPyr PTS, periplasmatic, no gene assigned.
- L-cysteinylglycine [extracellular space] <=> L-cysteinylglycine [periplasm]. L-cysteinylglycine diffusion extracellular to periplasm, no gene assigned.
- ATP [cytosol] + L-cysteinylglycine [periplasm] + Water [cytosol] => ADP [cytosol] + L-cysteinylglycine [cytosol] + proton [cytosol] + hydrogenphosphate [cytosol]. L-cysteinylglycine transport via ABC system, periplasmatic, no gene assigned.
- Chloramphenicol 3-Glucuronide [extracellular space] <=> Chloramphenicol 3-Glucuronide [periplasm]. Chloramphenicol 3-Glucuronide diffusion extracellular to periplasm, no gene assigned.
- Chloramphenicol 3-Glucuronide [periplasm] + proton [periplasm] => Chloramphenicol 3-Glucuronide [cytosol] + proton [cytosol]. Glucuronate transport in via proton symport Chloramphenicol 3-Glucuronide, periplasmatic, no gene assigned.
- Chloramphenicol [cytosol] => Chloramphenicol [periplasm]. beta-glucuronidase reaction product export Chloramphenicol, periplasmatic, no gene assigned.
- Chloramphenicol [extracellular space] <=> Chloramphenicol [periplasm]. Chloramphenicol diffusion extracellular to periplasm, no gene assigned.
- Cholate [extracellular space] <=> Cholate [periplasm]. Cholate diffusion extracellular to periplasm, no gene assigned.
- Cholate [periplasm] + proton [periplasm] <=> Cholate [cytosol] + proton [cytosol]. Bile acid transport, cholate, periplasmatic, no gene assigned.
- Choline [extracellular space] <=> Choline [periplasm]. Choline diffusion extracellular to periplasm, no gene assigned.
- Choline [periplasm] + proton [periplasm] <=> Choline [cytosol] + proton [cytosol]. choline transport via proton symport, reversible, periplasmatic, no gene assigned.
- Citrate [extracellular space] <=> Citrate [periplasm]. Citrate diffusion extracellular to periplasm, no gene assigned.
- Citrate [periplasm] + Succinate [cytosol] <=> Citrate [cytosol] + Succinate [periplasm]. Citrate transport via succinate antiport, periplasmatic, no gene assigned.
- 2 proton [periplasm] + Succinate [periplasm] => 2 proton [cytosol] + Succinate [cytosol]. succinate transport via proton symport (2 H), periplasmatic, no gene assigned.
- Succinate [cytosol] <=> Succinate [periplasm]. Succinate transport via diffusion, periplasmatic, no gene assigned.
- 3 proton [periplasm] + Succinate [periplasm] => 3 proton [cytosol] + Succinate [cytosol]. Succintate transport via proton symport (3 H), periplasmatic, no gene assigned.
- Succinate [extracellular space] <=> Succinate [periplasm]. Succinate diffusion extracellular to periplasm, no gene assigned.
- ATP [cytosol] + 2 Citrate [periplasm] + Fe3+ [periplasm] + Water [cytosol] => ADP [cytosol] + 2 Citrate [cytosol] + Fe3+ [cytosol] + proton [cytosol] + hydrogenphosphate [cytosol]. iron (III) dicitrate transport via ABC system, periplasmatic, no gene assigned.
- Carboxycelecoxib Glucuronide [extracellular space] <=> Carboxycelecoxib Glucuronide [periplasm]. Carboxycelecoxib Glucuronide diffusion extracellular to periplasm, no gene assigned.
- Carboxycelecoxib Glucuronide [periplasm] + proton [periplasm] => Carboxycelecoxib Glucuronide [cytosol] + proton [cytosol]. Glucuronate transport in via proton symport Carboxycelecoxib Glucuronide, periplasmatic, no gene assigned.
- Carboxycelecoxib [cytosol] => Carboxycelecoxib [periplasm]. beta-glucuronidase reaction product export Carboxycelecoxib, periplasmatic, no gene assigned.
- Carboxycelecoxib [extracellular space] <=> Carboxycelecoxib [periplasm]. Carboxycelecoxib diffusion extracellular to periplasm, no gene assigned.
- Celecoxib Glucuronide [extracellular space] <=> Celecoxib Glucuronide [periplasm]. Celecoxib Glucuronide diffusion extracellular to periplasm, no gene assigned.
- Celecoxib Glucuronide [periplasm] + proton [periplasm] => Celecoxib Glucuronide [cytosol] + proton [cytosol]. Glucuronate transport in via proton symport Celecoxib Glucuronide, periplasmatic, no gene assigned.
- Celecoxib [cytosol] => Celecoxib [periplasm]. beta-glucuronidase reaction product export Celecoxib, periplasmatic, no gene assigned.
- Celecoxib [extracellular space] <=> Celecoxib [periplasm]. Celecoxib diffusion extracellular to periplasm, no gene assigned.
- Clopidogrel Carboxylic Acid [cytosol] => Clopidogrel Carboxylic Acid [periplasm]. beta-glucuronidase reaction product export Clopidogrel Carboxylic Acid, periplasmatic, no gene assigned.
- Clopidogrel Carboxylic Acid [extracellular space] <=> Clopidogrel Carboxylic Acid [periplasm]. Clopidogrel Carboxylic Acid diffusion extracellular to periplasm, no gene assigned.
- Clopidogrel Acyl-Beta-D-Glucuronide [extracellular space] <=> Clopidogrel Acyl-Beta-D-Glucuronide [periplasm]. Clopidogrel Acyl-Beta-D-Glucuronide diffusion extracellular to periplasm, no gene assigned.
- Clopidogrel Acyl-Beta-D-Glucuronide [periplasm] + proton [periplasm] => Clopidogrel Acyl-Beta-D-Glucuronide [cytosol] + proton [cytosol]. Glucuronate transport in via proton symport Clopidogrel Acyl-Beta-D-Glucuronide, periplasmatic, no gene assigned.
- Chloride [extracellular space] <=> Chloride [periplasm]. Chloride diffusion extracellular to periplasm, no gene assigned.
- Chloride [periplasm] <=> Chloride [cytosol]. Major Facilitator(MFS) TCDB:2.A.1.14.6, periplasmatic, no gene assigned.
- Carbon dioxide [extracellular space] <=> Carbon dioxide [periplasm]. carbon dioxide diffusion extracellular to periplasm, no gene assigned.
- Carbon dioxide [periplasm] <=> Carbon dioxide [cytosol]. CO2 Transporter via Diffusion, periplasmatic, no gene assigned.
- Co2+ [extracellular space] <=> Co2+ [periplasm]. Co2+ diffusion extracellular to periplasm, no gene assigned.
- Co2+ [cytosol] <=> Co2+ [periplasm]. cobalt transport in/out via permease (no H+), periplasmatic, no gene assigned.
- L-Carnitine [extracellular space] <=> L-Carnitine [periplasm]. L-Carnitine diffusion extracellular to periplasm, no gene assigned.
- L-Carnitine [periplasm] + gamma-butyrobetaine [cytosol] <=> L-Carnitine [cytosol] + gamma-butyrobetaine [periplasm]. Carnitine/butyrobetaine antiporter, periplasmatic, no gene assigned.
- gamma-butyrobetaine [extracellular space] <=> gamma-butyrobetaine [periplasm]. gamma-butyrobetaine diffusion extracellular to periplasm, no gene assigned.
- cerivastatin-M1 [cytosol] => cerivastatin-M1 [periplasm]. beta-glucuronidase reaction product export cerivastatin-M1, periplasmatic, no gene assigned.
- cerivastatin-M1 [extracellular space] <=> cerivastatin-M1 [periplasm]. cerivastatin-M1 diffusion extracellular to periplasm, no gene assigned.
- cerivastatin-M23 [cytosol] => cerivastatin-M23 [periplasm]. beta-glucuronidase reaction product export cerivastatin-M23, periplasmatic, no gene assigned.
- cerivastatin-M23 [extracellular space] <=> cerivastatin-M23 [periplasm]. cerivastatin-M23 diffusion extracellular to periplasm, no gene assigned.
- cytosine [extracellular space] <=> cytosine [periplasm]. cytosine diffusion extracellular to periplasm, no gene assigned.
- cytosine [periplasm] + proton [periplasm] => cytosine [cytosol] + proton [cytosol]. cytosine transport in via proton symport, periplasmatic, no gene assigned.
- crotonobetaine [extracellular space] <=> crotonobetaine [periplasm]. crotonobetaine diffusion extracellular to periplasm, no gene assigned.
- crotonobetaine [cytosol] => crotonobetaine [periplasm]. Crotonobetaine transport, periplasmatic, no gene assigned.